SRR9274829.asm1 (Gibbons-Lab/2021_microbiome_course_data): Glycerophospholipid metabolism
Organism: an organism or community that the file does not name
94 reactions and 9 genes.
The model file names no subsystems; reactions are grouped by the subsystem or pathway that their identifiers have in BiGG, VMH, KEGG or MetaCyc, so a group may be only a fragment of its pathway.

1. 2-acyl-glycerophospho-ethanolamine acyltransferase (n-C14:0) (2AGPEAT140)
   2-Acyl-sn-glycero-3-phosphoethanolamine (n-C14:0) + ATP + Tetradecanoate (n-C14:0) → AMP + Phosphatidylethanolamine (ditetradecanoyl, n-C14:0) + Diphosphate  (cytosol)
   Genes: k141_22_18
   MetaNetX MNXR94758

2. 2-acyl-glycerophospho-ethanolamine acyltransferase (n-C16:0) (2AGPEAT160), EC 2.3.1.40
   2-Acyl-sn-glycero-3-phosphoethanolamine (n-C16:0) + ATP + Hexadecanoate (n-C16:0) → AMP + Phosphatidylethanolamine (dihexadecanoyl, n-C16:0) + Diphosphate  (cytosol)
   Genes: k141_22_18
   MetaNetX MNXR94760

3. 2-acyl-glycerophospho-ethanolamine acyltransferase (n-C18:0) (2AGPEAT180), EC 2.3.1.40
   2-Acyl-sn-glycero-3-phosphoethanolamine (n-C18:0) + ATP + Octadecanoate (n-C18:0) → AMP + Phosphatidylethanolamine (dioctadecanoyl, n-C18:0) + Diphosphate  (cytosol)
   Genes: k141_22_18
   MetaNetX MNXR94762

4. 2-acyl-glycerophospho-ethanolamine acyltransferase (n-C18:1) (2AGPEAT181)
   2-Acyl-sn-glycero-3-phosphoethanolamine (n-C18:1) + ATP + Octadecenoate (n-C18:1) → AMP + Phosphatidylethanolamine (dioctadec-11-enoyl, n-C18:1) + Diphosphate  (cytosol)
   Genes: k141_22_18
   MetaNetX MNXR94763

5. 2-acyl-glycerophospho-glycerol acyltransferase (n-C14:0) (2AGPGAT140)
   2-Acyl-sn-glycero-3-phosphoglycerol (n-C14:0) + ATP + Tetradecanoate (n-C14:0) → AMP + Phosphatidylglycerol (ditetradecanoyl, n-C14:0) + Diphosphate  (cytosol)
   Genes: k141_22_18
   MetaNetX MNXR94772

6. 2-acyl-glycerophospho-glycerol acyltransferase (n-C16:0) (2AGPGAT160)
   2-Acyl-sn-glycero-3-phosphoglycerol (n-C16:0) + ATP + Hexadecanoate (n-C16:0) → AMP + Phosphatidylglycerol (dihexadecanoyl, n-C16:0) + Diphosphate  (cytosol)
   Genes: k141_22_18
   MetaNetX MNXR94774

7. Cardiolipin synthase (n-C16:0) (CLPNS160)
   2 Phosphatidylglycerol (dihexadecanoyl, n-C16:0) ⇌ Cardiolipin (tetrahexadecanoyl, n-C16:0) + Glycerol  (cytosol)
   MetaNetX MNXR96784

8. CLS
   CDP-1,2-dihexadecanoylglycerol + Phosphatidylglycerol (dihexadecanoyl, n-C16:0) ⇌ Cardiolipin (tetrahexadecanoyl, n-C16:0) + CMP + H+  (cytosol)

9. 2-acyl-glycerophospho-glycerol acyltransferase (n-C18:0) (2AGPGAT180)
   2-Acyl-sn-glycero-3-phosphoglycerol (n-C18:0) + ATP + Octadecanoate (n-C18:0) → AMP + Phosphatidylglycerol (dioctadecanoyl, n-C18:0) + Diphosphate  (cytosol)
   Genes: k141_22_18
   MetaNetX MNXR94776

10. 2-acyl-glycerophospho-glycerol acyltransferase (n-C18:1) (2AGPGAT181)
   2-Acyl-sn-glycero-3-phosphoglycerol (n-C18:1) + ATP + Octadecenoate (n-C18:1) → AMP + Phosphatidylglycerol (dioctadec-11-enoyl, n-C18:1) + Diphosphate  (cytosol)
   Genes: k141_22_18
   MetaNetX MNXR94777

11. Acyl-(acyl carrier protein):phosphate acyltransferase (C12:0) (ACPPAT120)
   Dodecanoyl-ACP (n-C12:0ACP) + H+ + Phosphate → Acyl carrier protein + Dodecanoly-phosphate (n-C12:0)  (cytosol)
   MetaNetX MNXR95395

12. Acylphosphatase (C12:0) (APH120)
   Dodecanoly-phosphate (n-C12:0) + H2O → Dodecanoate (n-C12:0) + 2 H+ + Phosphate  (cytosol)
   Genes: k141_44_46
   MetaNetX MNXR95876

13. 2-acyl-glycerophospho-ethanolamine acyltransferase (n-C12:0) (2AGPEAT120)
   2-Acyl-sn-glycero-3-phosphoethanolamine (n-C12:0) + ATP + Dodecanoate (n-C12:0) → AMP + Phosphatidylethanolamine (didodecanoyl, n-C12:0) + Diphosphate  (cytosol)
   Genes: k141_22_18
   MetaNetX MNXR94757

14. 2-acyl-glycerophospho-glycerol acyltransferase (n-C12:0) (2AGPGAT120)
   2-Acyl-sn-glycero-3-phosphoglycerol (n-C12:0) + ATP + Dodecanoate (n-C12:0) → AMP + Phosphatidylglycerol (didodecanoyl, n-C12:0) + Diphosphate  (cytosol)
   Genes: k141_22_18
   MetaNetX MNXR94771

15. Acyl-(acyl carrier protein):phosphate acyltransferase (C14:1) (ACPPAT141)
   H+ + Phosphate + Cis-tetradec-7-enoyl-[acyl-carrier protein] (n-C14:1) → Acyl carrier protein + Tetradecanoyl-phosphate (n-C14:1)  (cytosol)
   MetaNetX MNXR95397

16. Acylphosphatase (C14:1) (APH141)
   H2O + Tetradecanoyl-phosphate (n-C14:1) → 2 H+ + Phosphate + Tetradecenoate (n-C14:1)  (cytosol)
   Genes: k141_44_46
   MetaNetX MNXR95878

17. 2-acyl-glycerophospho-ethanolamine acyltransferase (n-C14:1) (2AGPEAT141)
   2-Acyl-sn-glycero-3-phosphoethanolamine (n-C14:1) + ATP + Tetradecenoate (n-C14:1) → AMP + Phosphatidylethanolamine (ditetradec-7-enoyl, n-C14:1) + Diphosphate  (cytosol)
   Genes: k141_22_18
   MetaNetX MNXR94759

18. 2-acyl-glycerophospho-glycerol acyltransferase (n-C14:1) (2AGPGAT141)
   2-Acyl-sn-glycero-3-phosphoglycerol (n-C14:1) + ATP + Tetradecenoate (n-C14:1) → AMP + Phosphatidylglycerol (ditetradec-7-enoyl, n-C14:1) + Diphosphate  (cytosol)
   Genes: k141_22_18
   MetaNetX MNXR94773

19. Acyl-(acyl carrier protein):phosphate acyltransferase (C16:1) (ACPPAT161)
   H+ + Cis-hexadec-9-enoyl-[acyl-carrier protein] (n-C16:1) + Phosphate → Acyl carrier protein + Hexadecanoyl-phosphate (n-C16:1)  (cytosol)
   MetaNetX MNXR95399

20. Acylphosphatase (C16:1) (APH161)
   H2O + Hexadecanoyl-phosphate (n-C16:1) → 2 H+ + Hexadecenoate (n-C16:1) + Phosphate  (cytosol)
   Genes: k141_44_46
   MetaNetX MNXR95880

21. 2-acyl-glycerophospho-ethanolamine acyltransferase (n-C16:1) (2AGPEAT161)
   2-Acyl-sn-glycero-3-phosphoethanolamine (n-C16:1) + ATP + Hexadecenoate (n-C16:1) → AMP + Phosphatidylethanolamine (dihexadec-9enoyl, n-C16:1) + Diphosphate  (cytosol)
   Genes: k141_22_18
   MetaNetX MNXR94761

22. 2-acyl-glycerophospho-glycerol acyltransferase (n-C16:1) (2AGPGAT161)
   2-Acyl-sn-glycero-3-phosphoglycerol (n-C16:1) + ATP + Hexadecenoate (n-C16:1) → AMP + Phosphatidylglycerol (dihexadec-9-enoyl, n-C16:1) + Diphosphate  (cytosol)
   Genes: k141_22_18
   MetaNetX MNXR94775

23. Diacylglycerol kinase (n-C14:0) (DAGK140)
   1,2-Diacyl-sn-glycerol (ditetradecanoyl, n-C14:0) + ATP → ADP + H+ + 1,2-ditetradecanoyl-sn-glycerol 3-phosphate  (cytosol)
   MetaNetX MNXR97092

24. CDP-diacylglycerol synthetase (n-C14:0) (DASYN140), EC 2.7.7.41
   CTP + H+ + 1,2-ditetradecanoyl-sn-glycerol 3-phosphate → CDP-1,2-ditetradecanoylglycerol + Diphosphate  (cytosol)
   Genes: k141_40_72
   MetaNetX MNXR97155

25. Phosphatidylglycerol synthase (n-C14:0) (PGSA140)
   CDP-1,2-ditetradecanoylglycerol + Glycerol 3-phosphate → CMP + H+ + Phosphatidylglycerophosphate (ditetradecanoyl, n-C14:0)  (cytosol)
   Genes: k141_40_12 or k141_40_141
   MetaNetX MNXR102590

26. Diacylglycerol kinase (n-C14:1) (DAGK141)
   1,2-Diacyl-sn-glycerol (ditetradec-7-enoyl, n-C14:1) + ATP → ADP + H+ + 1,2-ditetradec-7-enoyl-sn-glycerol 3-phosphate  (cytosol)
   MetaNetX MNXR97093

27. CDP-diacylglycerol synthetase (n-C14:1) (DASYN141), EC 2.7.7.41
   CTP + H+ + 1,2-ditetradec-7-enoyl-sn-glycerol 3-phosphate → CDP-1,2-ditetradec-7-enoylglycerol + Diphosphate  (cytosol)
   Genes: k141_40_72
   MetaNetX MNXR97156

28. Phosphatidylglycerol synthase (n-C14:1) (PGSA141)
   CDP-1,2-ditetradec-7-enoylglycerol + Glycerol 3-phosphate → CMP + H+ + Phosphatidylglycerophosphate (ditetradec-7-enoyl, n-C14:1)  (cytosol)
   Genes: k141_40_12 or k141_40_141
   MetaNetX MNXR102591

29. Diacylglycerol kinase (n-C16:0) (DAGK160), EC 2.7.1.107
   1,2-Diacyl-sn-glycerol (dihexadecanoyl, n-C16:0) + ATP → ADP + H+ + 1,2-dihexadecanoyl-sn-glycerol 3-phosphate  (cytosol)
   Genes: k141_32_36
   MetaNetX MNXR97094

30. CDP-diacylglycerol synthetase (n-C16:0) (DASYN160), EC 2.7.7.41
   CTP + H+ + 1,2-dihexadecanoyl-sn-glycerol 3-phosphate → CDP-1,2-dihexadecanoylglycerol + Diphosphate  (cytosol)
   Genes: k141_40_72
   MetaNetX MNXR97157

31. CDPPT160
   CDP-1,2-dihexadecanoylglycerol + Myo-Inositol → CMP + H+ + Phosphatidyl 1D myo inositol  (cytosol)
   MetaNetX MNXR96560

32. Phosphatidylglycerol synthase (n-C16:0) (PGSA160), EC 2.7.8.5
   CDP-1,2-dihexadecanoylglycerol + Glycerol 3-phosphate → CMP + H+ + Phosphatidylglycerophosphate (dihexadecanoyl, n-C16:0)  (cytosol)
   Genes: k141_40_12 or k141_40_141
   MetaNetX MNXR102592

33. Diacylglycerol kinase (n-C16:1) (DAGK161)
   1,2-Diacyl-sn-glycerol (dihexadec-9-enoyl, n-C16:1) + ATP → ADP + H+ + 1,2-dihexadec-9-enoyl-sn-glycerol 3-phosphate  (cytosol)
   MetaNetX MNXR97097

34. CDP-diacylglycerol synthetase (n-C16:1) (DASYN161), EC 2.7.7.41
   CTP + H+ + 1,2-dihexadec-9-enoyl-sn-glycerol 3-phosphate → CDP-1,2-dihexadec-9-enoylglycerol + Diphosphate  (cytosol)
   Genes: k141_40_72
   MetaNetX MNXR97159

35. Phosphatidylglycerol synthase (n-C16:1) (PGSA161), EC 2.7.8.5
   CDP-1,2-dihexadec-9-enoylglycerol + Glycerol 3-phosphate → CMP + H+ + Phosphatidylglycerophosphate (dihexadec-9-enoyl, n-C16:1)  (cytosol)
   Genes: k141_40_12 or k141_40_141
   MetaNetX MNXR102594

36. Diacylglycerol kinase (n-C18:0) (DAGK180)
   1,2-Diacyl-sn-glycerol (dioctadecanoyl, n-C18:0) + ATP → ADP + H+ + 1,2-dioctadecanoyl-sn-glycerol 3-phosphate  (cytosol)
   MetaNetX MNXR97098

37. CDP-diacylglycerol synthetase (n-C18:0) (DASYN180), EC 2.7.7.41
   CTP + H+ + 1,2-dioctadecanoyl-sn-glycerol 3-phosphate → CDP-1,2-dioctadecanoylglycerol + Diphosphate  (cytosol)
   Genes: k141_40_72
   MetaNetX MNXR97160

38. Phosphatidylglycerol synthase (n-C18:0) (PGSA180), EC 2.7.8.5
   CDP-1,2-dioctadecanoylglycerol + Glycerol 3-phosphate → CMP + H+ + Phosphatidylglycerophosphate (dioctadecanoyl, n-C18:0)  (cytosol)
   Genes: k141_40_12 or k141_40_141
   MetaNetX MNXR102595

39. Diacylglycerol kinase (n-C18:1) (DAGK181)
   1,2-Diacyl-sn-glycerol (dioctadec-11-enoyl, n-C18:1) + ATP → ADP + H+ + 1,2-dioctadec-11-enoyl-sn-glycerol 3-phosphate  (cytosol)
   MetaNetX MNXR97100

40. CDP-diacylglycerol synthetase (n-C18:1) (DASYN181), EC 2.7.7.41
   CTP + H+ + 1,2-dioctadec-11-enoyl-sn-glycerol 3-phosphate → CDP-1,2-dioctadec-11-enoylglycerol + Diphosphate  (cytosol)
   Genes: k141_40_72
   MetaNetX MNXR97161

41. Phosphatidylglycerol synthase (n-C18:1) (PGSA181), EC 2.7.8.5
   CDP-1,2-dioctadec-11-enoylglycerol + Glycerol 3-phosphate → CMP + H+ + Phosphatidylglycerophosphate (dioctadec-11-enoyl, n-C18:1)  (cytosol)
   Genes: k141_40_12 or k141_40_141
   MetaNetX MNXR102596

42. Glycerol 3 phosphate dehydrogenase  NAD (G3PD1ir), EC 1.1.1.8, 1.1.1.94
   Dihydroxyacetone phosphate + H+ + NADH ⇌ Glycerol 3-phosphate + NAD+  (cytosol)
   Genes: k141_25_62
   Rhea 11092, 11093; KEGG R00842; MetaNetX MNXR99876

43. Glycerol-3-phosphate acyltransferase (C12:0) (G3PAT120), EC 2.3.1.15
   Dodecanoyl-ACP (n-C12:0ACP) + Glycerol 3-phosphate → 1-dodecanoyl-sn-glycerol 3-phosphate + Acyl carrier protein  (cytosol)
   MetaNetX MNXR99854

44. 1-tetradecanoyl-sn-glycerol 3-phosphate O-acyltransferase (n-C12:0) (AGPAT120), EC 2.3.1.51
   1-dodecanoyl-sn-glycerol 3-phosphate + Dodecanoyl-ACP (n-C12:0ACP) → Acyl carrier protein + 1,2-didodecanoyl-sn-glycerol 3-phosphate  (cytosol)
   Genes: k141_40_26
   MetaNetX MNXR95558

45. CDP-diacylglycerol synthetase (n-C12:0) (DASYN120), EC 2.7.7.41
   CTP + H+ + 1,2-didodecanoyl-sn-glycerol 3-phosphate → CDP-1,2-didodecanoylglycerol + Diphosphate  (cytosol)
   Genes: k141_40_72
   MetaNetX MNXR97154

46. Phosphatidylglycerol synthase (n-C12:0) (PGSA120), EC 2.7.8.5
   CDP-1,2-didodecanoylglycerol + Glycerol 3-phosphate → CMP + H+ + Phosphatidylglycerophosphate (didodecanoyl, n-C12:0)  (cytosol)
   Genes: k141_40_12 or k141_40_141
   MetaNetX MNXR102589

47. Glycerol-3-phosphate acyltransferase (C14:1) (G3PAT141), EC 2.3.1.15
   Glycerol 3-phosphate + Cis-tetradec-7-enoyl-[acyl-carrier protein] (n-C14:1) → 1-tetradec-7-enoyl-sn-glycerol 3-phosphate + Acyl carrier protein  (cytosol)
   MetaNetX MNXR99856

48. 1-tetradec-7-enoyl-sn-glycerol 3-phosphate O-acyltransferase (n-C14:1) (AGPAT141), EC 2.3.1.51
   1-tetradec-7-enoyl-sn-glycerol 3-phosphate + Cis-tetradec-7-enoyl-[acyl-carrier protein] (n-C14:1) → Acyl carrier protein + 1,2-ditetradec-7-enoyl-sn-glycerol 3-phosphate  (cytosol)
   Genes: k141_40_26
   MetaNetX MNXR95560

49. Glycerol-3-phosphate acyltransferase (C16:1) (G3PAT161), EC 2.3.1.15
   Glycerol 3-phosphate + Cis-hexadec-9-enoyl-[acyl-carrier protein] (n-C16:1) → 1-hexadec-9-enoyl-sn-glycerol 3-phosphate + Acyl carrier protein  (cytosol)
   MetaNetX MNXR99859

50. 1-hexadec-7-enoyl-sn-glycerol 3-phosphate O-acyltransferase (n-C16:1) (AGPAT161), EC 2.3.1.51
   1-hexadec-9-enoyl-sn-glycerol 3-phosphate + Cis-hexadec-9-enoyl-[acyl-carrier protein] (n-C16:1) → Acyl carrier protein + 1,2-dihexadec-9-enoyl-sn-glycerol 3-phosphate  (cytosol)
   Genes: k141_40_26
   MetaNetX MNXR95564

51. Glycerophosphodiester phosphodiesterase (Glycerophosphocholine) (GPDDA1), EC 3.1.4.2, 3.1.4.46
   Sn-Glycero-3-phosphocholine + H2O → Choline + Glycerol 3-phosphate + H+  (cytosol)
   Genes: k141_30_42
   Rhea 16061, 16062; KEGG R01030; MetaNetX MNXR100410

52. Glycerophosphodiester phosphodiesterase (Glycerophosphoethanolamine) (GPDDA2), EC 3.1.4.2, 3.1.4.46
   Sn-Glycero-3-phosphoethanolamine + H2O → Ethanolamine + Glycerol 3-phosphate + H+  (cytosol)
   Genes: k141_30_42
   Rhea 29319, 29320; KEGG R01470; MetaNetX MNXR100411

53. Glycerophosphodiester phosphodiesterase (Glycerophosphoserine) (GPDDA3), EC 3.1.4.46
   Glycerophosphoserine + H2O → Glycerol 3-phosphate + H+ + L-Serine  (cytosol)
   Genes: k141_30_42
   Rhea 29875, 29876; MetaNetX MNXR100412

54. Glycerophosphodiester phosphodiesterase (Glycerophosphoinositol) (GPDDA5), EC 3.1.4.44
   Sn-Glycero-3-phospho-1-inositol + H2O → Glycerol 3-phosphate + H+ + Myo-Inositol  (cytosol)
   Genes: k141_30_42
   Rhea 16501, 16502; KEGG R01193; MetaNetX MNXR100414

55. Lysophospholipase L2 (2-acylglycerophosphoglycerol, n-C14:1) (LPLIPAL2G141)
   2-Acyl-sn-glycero-3-phosphoglycerol (n-C14:1) + H2O → Glycerophosphoglycerol + H+ + Tetradecenoate (n-C14:1)  (cytosol)
   MetaNetX MNXR101192

56. Glycerophosphodiester phosphodiesterase (Glycerophosphoglycerol) (GPDDA4), EC 3.1.4.46
   Glycerophosphoglycerol + H2O → Glycerol 3-phosphate + Glycerol + H+  (cytosol)
   Genes: k141_30_42
   MetaNetX MNXR100413

57. Lysophospholipase L2 (2-acylglycerophosphoglycerol, n-C16:1) (LPLIPAL2G161)
   2-Acyl-sn-glycero-3-phosphoglycerol (n-C16:1) + H2O → Glycerophosphoglycerol + H+ + Hexadecenoate (n-C16:1)  (cytosol)
   MetaNetX MNXR101194

58. Phosphatidate phosphatase (periplasmic, n-C14:1) (PAPA141pp)
   H2O + 1,2-ditetradec-7-enoyl-sn-glycerol 3-phosphate → 1,2-Diacyl-sn-glycerol (ditetradec-7-enoyl, n-C14:1) + Phosphate  (periplasm)
   MetaNetX MNXR102349

59. Phosphatidate phosphatase (periplasmic, n-C16:0) (PAPA160pp), EC 3.1.3.4
   H2O + 1,2-dihexadecanoyl-sn-glycerol 3-phosphate → 1,2-Diacyl-sn-glycerol (dihexadecanoyl, n-C16:0) + Phosphate  (periplasm)
   MetaNetX MNXR102350

60. Phosphatidate phosphatase (periplasmic, n-C16:1) (PAPA161pp)
   H2O + 1,2-dihexadec-9-enoyl-sn-glycerol 3-phosphate → 1,2-Diacyl-sn-glycerol (dihexadec-9-enoyl, n-C16:1) + Phosphate  (periplasm)
   MetaNetX MNXR102353

61. Phosphatidylglycerol phosphate phosphatase (periplasm, n-C14:0) (PGPP120pp), EC 3.1.3.27
   H2O + Phosphatidylglycerophosphate (didodecanoyl, n-C12:0) → Phosphatidylglycerol (didodecanoyl, n-C12:0) + Phosphate  (periplasm)
   MetaNetX MNXR102560

62. Phospholipase A1 (phosphatidylglycerol, n-C12:0) (periplasm) (PLIPA1G120pp)
   H2O + Phosphatidylglycerol (didodecanoyl, n-C12:0) → 2-Acyl-sn-glycero-3-phosphoglycerol (n-C12:0) + Dodecanoate (n-C12:0) + H+  (periplasm)
   MetaNetX MNXR102981

63. Phospholipase A2 (phosphatidylglycerol, n-C12:0) (periplasm) (PLIPA2G120pp)
   H2O + Phosphatidylglycerol (didodecanoyl, n-C12:0) → 1-Acyl-sn-glycero-3-phosphoglycerol (n-C12:0) + Dodecanoate (n-C12:0) + H+  (periplasm)
   MetaNetX MNXR103003

64. Lysophospholipase L1 (2-acylglycerophosphoglycerol, n-C12:0) (periplasm) (LPLIPAL1G120pp)
   1-Acyl-sn-glycero-3-phosphoglycerol (n-C12:0) + H2O → Dodecanoate (n-C12:0) + Glycerophosphoglycerol + H+  (periplasm)
   MetaNetX MNXR101155

65. Phosphatidylglycerol phosphate phosphatase (periplasm, n-C14:0) (PGPP140pp)
   H2O + Phosphatidylglycerophosphate (ditetradecanoyl, n-C14:0) → Phosphatidylglycerol (ditetradecanoyl, n-C14:0) + Phosphate  (periplasm)
   MetaNetX MNXR102561

66. Cardiolipin synthase (periplasmic, n-C14:0) (CLPNS140pp)
   2 Phosphatidylglycerol (ditetradecanoyl, n-C14:0) ⇌ Cardiolipin (tetratetradecanoyl, n-C14:0) + Glycerol  (periplasm)
   MetaNetX MNXR96782

67. Cardiolipin hydrolase (periplasm, n-C14:0) (CLPNH140pp)
   Cardiolipin (tetratetradecanoyl, n-C14:0) + H2O → H+ + 1,2-ditetradecanoyl-sn-glycerol 3-phosphate + Phosphatidylglycerol (ditetradecanoyl, n-C14:0)  (periplasm)
   MetaNetX MNXR96775

68. Phosphatidate phosphatase (periplasmic, n-C14:0) (PAPA140pp)
   H2O + 1,2-ditetradecanoyl-sn-glycerol 3-phosphate → 1,2-Diacyl-sn-glycerol (ditetradecanoyl, n-C14:0) + Phosphate  (periplasm)
   MetaNetX MNXR102348

69. Phospholipase A1 (phosphatidylglycerol, n-C14:0) (periplasm) (PLIPA1G140pp)
   H2O + Phosphatidylglycerol (ditetradecanoyl, n-C14:0) → 2-Acyl-sn-glycero-3-phosphoglycerol (n-C14:0) + H+ + Tetradecanoate (n-C14:0)  (periplasm)
   MetaNetX MNXR102982

70. Cardiolipin synthase (periplasmic, n-C18:0) (CLPNS180pp)
   2 Phosphatidylglycerol (dioctadecanoyl, n-C18:0) ⇌ Cardiolipin (tetraoctadecanoyl, n-C18:0) + Glycerol  (periplasm)
   MetaNetX MNXR96787

71. Cardiolipin hydrolase (periplasm, n-C18:0) (CLPNH180pp)
   Cardiolipin (tetraoctadecanoyl, n-C18:0) + H2O → H+ + 1,2-dioctadecanoyl-sn-glycerol 3-phosphate + Phosphatidylglycerol (dioctadecanoyl, n-C18:0)  (periplasm)
   MetaNetX MNXR96779

72. Phosphatidate phosphatase (periplasmic, n-C18:0) (PAPA180pp)
   H2O + 1,2-dioctadecanoyl-sn-glycerol 3-phosphate → 1,2-Diacyl-sn-glycerol (dioctadecanoyl, n-C18:0) + Phosphate  (periplasm)
   MetaNetX MNXR102354

73. Phospholipase A1 (phosphatidylglycerol, n-C18:0) (periplasm) (PLIPA1G180pp)
   H2O + Phosphatidylglycerol (dioctadecanoyl, n-C18:0) → 2-Acyl-sn-glycero-3-phosphoglycerol (n-C18:0) + H+ + Octadecanoate (n-C18:0)  (periplasm)
   MetaNetX MNXR102986

74. Cardiolipin synthase (periplasmic, n-C18:1) (CLPNS181pp)
   2 Phosphatidylglycerol (dioctadec-11-enoyl, n-C18:1) ⇌ Cardiolipin (tetraoctadec-11-enoyl, n-C18:1) + Glycerol  (periplasm)
   MetaNetX MNXR96788

75. Cardiolipin hydrolase (periplasm, n-C18:1) (CLPNH181pp)
   Cardiolipin (tetraoctadec-11-enoyl, n-C18:1) + H2O → H+ + 1,2-dioctadec-11-enoyl-sn-glycerol 3-phosphate + Phosphatidylglycerol (dioctadec-11-enoyl, n-C18:1)  (periplasm)
   MetaNetX MNXR96780

76. Phosphatidate phosphatase (periplasmic, n-C18:1) (PAPA181pp)
   H2O + 1,2-dioctadec-11-enoyl-sn-glycerol 3-phosphate → 1,2-Diacyl-sn-glycerol (dioctadec-11-enoyl, n-C18:1) + Phosphate  (periplasm)
   MetaNetX MNXR102356

77. Phospholipase A1 (phosphatidylglycerol, n-C18:1) (periplasm) (PLIPA1G181pp)
   H2O + Phosphatidylglycerol (dioctadec-11-enoyl, n-C18:1) → 2-Acyl-sn-glycero-3-phosphoglycerol (n-C18:1) + H+ + Octadecenoate (n-C18:1)  (periplasm)
   MetaNetX MNXR102987

78. Phosphatidylglycerol phosphate phosphatase (periplasm, n-C14:1) (PGPP141pp)
   H2O + Phosphatidylglycerophosphate (ditetradec-7-enoyl, n-C14:1) → Phosphatidylglycerol (ditetradec-7-enoyl, n-C14:1) + Phosphate  (periplasm)
   MetaNetX MNXR102562

79. Phospholipase A1 (phosphatidylglycerol, n-C14:1) (periplasm) (PLIPA1G141pp)
   H2O + Phosphatidylglycerol (ditetradec-7-enoyl, n-C14:1) → 2-Acyl-sn-glycero-3-phosphoglycerol (n-C14:1) + H+ + Tetradecenoate (n-C14:1)  (periplasm)
   MetaNetX MNXR102983

80. Phosphatidylglycerol phosphate phosphatase (periplasm, n-C16:0) (PGPP160pp), EC 3.1.3.27
   H2O + Phosphatidylglycerophosphate (dihexadecanoyl, n-C16:0) → Phosphatidylglycerol (dihexadecanoyl, n-C16:0) + Phosphate  (periplasm)
   MetaNetX MNXR102563

81. Phospholipase A1 (phosphatidylglycerol, n-C16:0) (periplasm) (PLIPA1G160pp)
   H2O + Phosphatidylglycerol (dihexadecanoyl, n-C16:0) → 2-Acyl-sn-glycero-3-phosphoglycerol (n-C16:0) + H+ + Hexadecanoate (n-C16:0)  (periplasm)
   MetaNetX MNXR102984

82. Phosphatidylglycerol phosphate phosphatase (periplasm, n-C16:1) (PGPP161pp), EC 3.1.3.27
   H2O + Phosphatidylglycerophosphate (dihexadec-9-enoyl, n-C16:1) → Phosphatidylglycerol (dihexadec-9-enoyl, n-C16:1) + Phosphate  (periplasm)
   MetaNetX MNXR102565

83. Phospholipase A1 (phosphatidylglycerol, n-C16:1) (periplasm) (PLIPA1G161pp)
   H2O + Phosphatidylglycerol (dihexadec-9-enoyl, n-C16:1) → 2-Acyl-sn-glycero-3-phosphoglycerol (n-C16:1) + H+ + Hexadecenoate (n-C16:1)  (periplasm)
   MetaNetX MNXR102985

84. Phosphatidylglycerol phosphate phosphatase (periplasm, n-C18:0) (PGPP180pp), EC 3.1.3.27
   H2O + Phosphatidylglycerophosphate (dioctadecanoyl, n-C18:0) → Phosphatidylglycerol (dioctadecanoyl, n-C18:0) + Phosphate  (periplasm)
   MetaNetX MNXR102566

85. Phosphatidylglycerol phosphate phosphatase (periplasm, n-C18:1) (PGPP181pp), EC 3.1.3.27
   H2O + Phosphatidylglycerophosphate (dioctadec-11-enoyl, n-C18:1) → Phosphatidylglycerol (dioctadec-11-enoyl, n-C18:1) + Phosphate  (periplasm)
   MetaNetX MNXR102567

86. Phospholipase A1 (phosphatidylethanolamine, n-C12:0) (periplasm) (PLIPA1E120pp)
   H2O + Phosphatidylethanolamine (didodecanoyl, n-C12:0) → 2-Acyl-sn-glycero-3-phosphoethanolamine (n-C12:0) + Dodecanoate (n-C12:0) + H+  (periplasm)
   MetaNetX MNXR102974

87. Phospholipase A1 (phosphatidylethanolamine, n-C14:0) (periplasm) (PLIPA1E140pp)
   H2O + Phosphatidylethanolamine (ditetradecanoyl, n-C14:0) → 2-Acyl-sn-glycero-3-phosphoethanolamine (n-C14:0) + H+ + Tetradecanoate (n-C14:0)  (periplasm)
   MetaNetX MNXR102975

88. Phospholipase A1 (phosphatidylethanolamine, n-C14:1) (periplasm) (PLIPA1E141pp)
   H2O + Phosphatidylethanolamine (ditetradec-7-enoyl, n-C14:1) → 2-Acyl-sn-glycero-3-phosphoethanolamine (n-C14:1) + H+ + Tetradecenoate (n-C14:1)  (periplasm)
   MetaNetX MNXR102976

89. Phospholipase A1 (phosphatidylethanolamine, n-C16:0) (periplasm) (PLIPA1E160pp), EC 3.1.1.32
   H2O + Phosphatidylethanolamine (dihexadecanoyl, n-C16:0) → 2-Acyl-sn-glycero-3-phosphoethanolamine (n-C16:0) + H+ + Hexadecanoate (n-C16:0)  (periplasm)
   MetaNetX MNXR102977

90. Phospholipase A1 (phosphatidylethanolamine, n-C16:1) (periplasm) (PLIPA1E161pp)
   H2O + Phosphatidylethanolamine (dihexadec-9enoyl, n-C16:1) → 2-Acyl-sn-glycero-3-phosphoethanolamine (n-C16:1) + H+ + Hexadecenoate (n-C16:1)  (periplasm)
   MetaNetX MNXR102978

91. Phospholipase A1 (phosphatidylethanolamine, n-C18:0) (periplasm) (PLIPA1E180pp), EC 3.1.1.32
   H2O + Phosphatidylethanolamine (dioctadecanoyl, n-C18:0) → 2-Acyl-sn-glycero-3-phosphoethanolamine (n-C18:0) + H+ + Octadecanoate (n-C18:0)  (periplasm)
   MetaNetX MNXR102979

92. Phospholipase A1 (phosphatidylethanolamine, n-C18:1) (periplasm) (PLIPA1E181pp)
   H2O + Phosphatidylethanolamine (dioctadec-11-enoyl, n-C18:1) → 2-Acyl-sn-glycero-3-phosphoethanolamine (n-C18:1) + H+ + Octadecenoate (n-C18:1)  (periplasm)
   MetaNetX MNXR102980

93. Phospholipase A2 (phosphatidate, n-C12:0) (periplasm) (PLIPA2A120pp), EC 3.1.1.4
   H2O + 1,2-didodecanoyl-sn-glycerol 3-phosphate → 1-dodecanoyl-sn-glycerol 3-phosphate + Dodecanoate (n-C12:0) + H+  (periplasm)
   MetaNetX MNXR102989

94. Lysophospholipase L1 (2-acylglycerophosphotidate, n-C12:0) (periplasm) (LPLIPAL1A120pp), EC 3.1.1.5
   1-dodecanoyl-sn-glycerol 3-phosphate + H2O → Dodecanoate (n-C12:0) + Glycerol 3-phosphate + H+  (periplasm)
   MetaNetX MNXR101141

Genes: k141_22_18, k141_40_26, k141_44_46, k141_32_36, k141_40_72, k141_25_62, k141_30_42, k141_40_12, k141_40_141